AGORA2 Salmonella enterica subsp enterica serovar Agona str 61 O 08: Vitamin B6 metabolism
Organism: Salmonella enterica subsp enterica serovar Agona str 61 O 08
14 reactions and 17 genes.

- 4-Phospho-D-erythronate + NAD+ <-> H+ + NADH + 2-Oxo-3-hydroxy-4-phosphobutanoate in the cytosol. Erythronate 4-phosphate (4per) dehydrogenase (EC 1.1.1.290), encoded by 1265630.3.549_3.peg.
- L-glutamate + 2-Oxo-3-hydroxy-4-phosphobutanoate <-> 2-Oxoglutarate + O-Phospho-4-hydroxy-L-threonine in the cytosol. O-Phospho-4-hydroxy-L-threonine:2-oxoglutarate aminotransferase (EC 2.6.1.52), encoded by 1265630.3.2848.peg.
- H2O + O-Phospho-4-hydroxy-L-threonine -> 4-Hydroxy-L-threonine + phosphate in the cytosol. 4-Hydroxy-L-threonine synthase (EC 4.2.3.1), encoded by WP_000781110.1 or SA61_RS24875.
- NAD+ + O-Phospho-4-hydroxy-L-threonine <-> 2-Amino-3-oxo-4-phosphonooxybutyrate + H+ + NADH in the cytosol. NAD-dependent threonine 4-phosphate dehydrogenase (EC 1.1.1.262), encoded by 1265630.3.1053_6.peg.
- 2-Amino-3-oxo-4-phosphonooxybutyrate + H+ -> 3-Amino-2-oxopropyl phosphate + CO2 in the cytosol. 4-hydroxythreonine-4-phosphate dehydrogenase (EC 1.1.1.262), encoded by SA61_RS18240 or SA61_RS11675 or WP_000448751.1.
- NAD+ + O-Phospho-4-hydroxy-L-threonine <-> 3-Amino-2-oxopropyl phosphate + CO2 + NADH in the cytosol. 4-(phosphonooxy)threonine:NAD oxidoreductase, encoded by SA61_RS18240 or SA61_RS11675 or WP_000448751.1.
- Glyceraldehyde 3-phosphate + L-glutamine + D-ribulose 5-phosphate(2-) -> L-glutamate + 3 H2O + H+ + phosphate + Pyridoxal 5-phosphate in the cytosol. Pyridoxine biosynthesis glutamine amidotransferase (EC 2.4.2.-), no gene assigned.
- H2O + Pyridoxal 5-phosphate -> phosphate + Pyridoxal in the cytosol. Pyridoxal 5-Phosphate Phosphatase (EC 3.1.3.74), encoded by 1265630.3.3471_16.peg.
- ATP + Pyridoxal -> ADP + H+ + Pyridoxal 5-phosphate in the cytosol. Pyridoxal Kinase (EC 2.7.1.35), encoded by 1265630.3.1074_11.peg or 1265630.3.485_11.peg.
- ATP + Pyridoxamine -> ADP + H+ + Pyridoxamine 5-phosphate in the cytosol. Pyridoxamine Kinase (EC 2.7.1.35), encoded by (SA61_RS11775 or SA61_RS09220) or (SA61_RS24870 or WP_000241685.1).
- H2O + O2 + Pyridoxamine 5-phosphate -> Hydrogen peroxide + Ammonium + Pyridoxal 5-phosphate in the cytosol. Pyridoxamine 5-Phosphate Oxidase (EC 1.4.3.5), encoded by SA61_RS11785.
- ATP + Pyridoxine -> ADP + H+ + Pyridoxine 5-phosphate in the cytosol. Pyridoxine Kinase (EC 2.7.1.35), encoded by (SA61_RS09220 or SA61_RS11775) or (WP_000241685.1 or SA61_RS24870).
- O2 + Pyridoxine 5-phosphate -> Hydrogen peroxide + Pyridoxal 5-phosphate in the cytosol. Pyridoxine 5-Phosphate Oxidase (EC 1.4.3.5), encoded by 1265630.3.1076.peg.
- NAD+ + Pyridoxine 5-phosphate -> H+ + NADH + Pyridoxal 5-phosphate in the cytosol. pyridoxine 5-phosphate oxidase (anaerboic (EC 1.4.3.5), no gene assigned.

Genes: WP_000781110.1, SA61_RS24875, SA61_RS18240, SA61_RS11675, WP_000448751.1, 1265630.3.2848.peg, 1265630.3.1076.peg, 1265630.3.549_3.peg, 1265630.3.1053_6.peg, SA61_RS11785, SA61_RS11775, SA61_RS09220, SA61_RS24870, WP_000241685.1, 1265630.3.1074_11.peg, 1265630.3.485_11.peg, 1265630.3.3471_16.peg